# Carotenoid biosynthesis - Brucella melitensis bv. 3 Ether
KEGG pathway bmee00906
Organism: Brucella melitensis bv. 3 Ether (Prokaryotes > Bacteria > Alphaproteobacteria > Brucella)
The steps and any description are KEGG's general ones. This genome's genes are matched to them by orthology.
Class: Metabolism > Metabolism of terpenoids and polyketides

## Reactions
Geranylgeranyl diphosphate => Prephytoene diphosphate. 2 Geranylgeranyl diphosphate <=> Diphosphate + Prephytoene diphosphate (R02065, EC 2.5.1.32). Catalysed by 15-cis-phytoene synthase: DK62_520.
Prephytoene diphosphate => 15-cis-Phytoene. Prephytoene diphosphate <=> Diphosphate + 15-cis-Phytoene (R04218, EC 2.5.1.32). Catalysed by 15-cis-phytoene synthase: DK62_520.
Prephytoene diphosphate => 15-cis-Phytoene. Prephytoene diphosphate <=> all-trans-Phytoene + Diphosphate (R07270, EC 2.5.1.32). Catalysed by 15-cis-phytoene synthase: DK62_520.
